Phenylalanine, tyrosine and tryptophan biosynthesis in an organism or community that the file does not name
Subsystem of MEint1719 (celawson87/reverseEcology), a genome-scale metabolic model of an organism or community that the file does not name. It holds 14 reactions and 19 genes.
The model file names no subsystems; reactions are grouped by the subsystem or pathway that their identifiers have in BiGG, VMH, KEGG or MetaCyc, so a group may be only a fragment of its pathway.

1. Phosphoenolpyruvate:D-erythrose-4-phosphate (rxn01332_c), EC 2.5.1.54, 4.1.2.15
   H2O + Phosphoenolpyruvate + D-Erythrose4-phosphate => Phosphate + H+ + DAHP  (cytosol)
   Genes: unknown genes and MEint1719_CDS_243

2. 2-Dehydro-3-deoxy-D-arabino-heptonate 7-phosphate phosphate-lyase (rxn02212_c), EC 4.2.3.4
   DAHP => Phosphate + H+ + 5-Dehydroquinate  (cytosol)
   Genes: MEint1719_CDS_514

3. 3-Dehydroquinate hydro-lyase (rxn02213_c), EC 4.2.1.10
   5-Dehydroquinate => H2O + 3-Dehydroshikimate  (cytosol)
   Genes: MEint1719_CDS_512

4. Shikimate:NADP+ 5-oxidoreductase (rxn01740_c), EC 1.1.1.25, 1.1.1.282
   NADP + Shikimate <=> NADPH + H+ + 3-Dehydroshikimate  (cytosol)
   Genes: MEint1719_CDS_517

5. Prephenate hydro-lyase (decarboxylating) (rxn01000_c), EC 4.2.1.51, 4.2.1.91
   H+ + Prephenate => H2O + CO2 + Phenylpyruvate  (cytosol)
   Genes: MEint1719_CDS_41 or MEint1719_CDS_1255

6. Phosphoenolpyruvate:3-phosphoshikimate (rxn02476_c), EC 2.5.1.19
   Phosphoenolpyruvate + 3-phosphoshikimate <=> Phosphate + H+ + 5-O--1-Carboxyvinyl-3-phosphoshikimate  (cytosol)
   Genes: MEint1719_CDS_1487

7. 5-O-(1-Carboxyvinyl)-3-phosphoshikimate phosphate-lyase (rxn01255_c), EC 4.2.3.5
   5-O--1-Carboxyvinyl-3-phosphoshikimate => Phosphate + H+ + Chorismate  (cytosol)
   Genes: MEint1719_CDS_516

8. Chorismate pyruvate-lyase (amino-accepting) (rxn00726_c), EC 4.1.3.27
   NH3 + Chorismate => H2O + Pyruvate + H+ + Anthranilate  (cytosol)
   Genes: MEint1719_CDS_37 and (MEint1719_CDS_590 or MEint1719_CDS_1593)

9. N-(5-Phospho-D-ribosyl)anthranilate:pyrophosphate (rxn00791_c), EC 2.4.2.18
   Anthranilate + PRPP => PPi + N-5-phosphoribosyl-anthranilate  (cytosol)
   Genes: MEint1719_CDS_1000

10. N-(5-Phospho-beta-D-ribosyl)anthranilate ketol-isomerase (rxn02508_c), EC 5.3.1.24
   N-5-phosphoribosyl-anthranilate <=> 1-(2-carboxyphenylamino)-1-deoxyribulose 5-phosphate  (cytosol)
   Genes: MEint1719_CDS_96 or MEint1719_CDS_1576

11. 1-(2-Carboxyphenylamino)-1-deoxy-D-ribulose-5-phosphate (rxn02507_c), EC 4.1.1.48
   H+ + 1-(2-carboxyphenylamino)-1-deoxyribulose 5-phosphate => H2O + CO2 + Indoleglycerol phosphate  (cytosol)
   Genes: MEint1719_CDS_1577

12. (1S,2R)-1-C-(indol-3-yl)glycerol 3-phosphate (rxn01682_c), EC 4.1.2.8, 4.2.1.20
   Indoleglycerol phosphate <=> Glyceraldehyde3-phosphate + indol  (cytosol)
   Genes: (MEint1719_CDS_1574 or MEint1719_CDS_98) and (MEint1719_CDS_97 or MEint1719_CDS_1575)

13. L-Serine hydro-lyase (adding indoleglycerol-phosphate) (rxn00474_c), EC 4.2.1.122, 4.2.1.20
   L-Serine + indol => H2O + L-Tryptophan  (cytosol)
   Genes: (MEint1719_CDS_1574 or MEint1719_CDS_98) and (MEint1719_CDS_97 or MEint1719_CDS_1575)

14. Chorismate pyruvate-lyase (amino-accepting) (rxn00727_c), EC 4.1.3.27
   L-Glutamine + Chorismate => Pyruvate + L-Glutamate + H+ + Anthranilate  (cytosol)
   Genes: MEint1719_CDS_37 and (MEint1719_CDS_590 or MEint1719_CDS_1593)

Genes: MEint1719_CDS_514, MEint1719_CDS_243, MEint1719_CDS_1574, MEint1719_CDS_98, MEint1719_CDS_97, MEint1719_CDS_1575, MEint1719_CDS_1577, MEint1719_CDS_512, MEint1719_CDS_41, MEint1719_CDS_1255, MEint1719_CDS_37, MEint1719_CDS_590, MEint1719_CDS_1593, MEint1719_CDS_516, MEint1719_CDS_1487, MEint1719_CDS_96, MEint1719_CDS_1576, MEint1719_CDS_517, MEint1719_CDS_1000